One subsystem of AA3 (Toepfer-Lab/C7-maize-syncom), a genome-scale metabolic model of an organism or community that the file does not name: 8 reactions and 6 genes.
The model file names no subsystems; reactions are grouped by the subsystem or pathway that their identifiers have in BiGG, VMH, KEGG or MetaCyc, so a group may be only a fragment of its pathway.

reaction | equation | compartment | EC | gene rule | PMID
Acyl-CoA dehydrogenase (butanoyl-CoA) | Crotonoyl-CoA + H+ + NADH => Butanoyl-CoA + NAD+ | cytosol | 1.3.1.44, 1.3.1.9, 1.3.99.2 | WP_079236081.1 or WP_079236336.1 | -
Acyl-CoA dehydrogenase (hexanoyl-CoA) | H+ + Trans-Hex-2-enoyl-CoA + NADH <=> Hexanoyl-CoA (n-C6:0CoA) + NAD+ | cytosol | 1.3.1.44 | WP_079236336.1 | -
Acyl-CoA dehydrogenase (octanoyl-CoA) | NAD+ + Octanoyl-CoA (n-C8:0CoA) <=> H+ + NADH + Trans-Oct-2-enoyl-CoA | cytosol | 1.3.99.3 | WP_079236336.1 | -
Fatty acid  CoA ligase  tetradecanoate | ATP + CoA + Tetradecanoate (n-C14:0) => AMP + Diphosphate + Tetradecanoyl-CoA (n-C14:0CoA) | cytosol | - | WP_079236941.1 or WP_079238498.1 | -
Acyl-CoA dehydrogenase (tetradecanoyl-CoA) | NAD+ + Tetradecanoyl-CoA (n-C14:0CoA) <=> H+ + NADH + Trans-Tetradec-2-enoyl-CoA | cytosol | 1.3.99.3 | WP_079236336.1 | -
Fatty acid  CoA ligase  octadecanoate | ATP + CoA + Octadecanoate (n-C18:0) <=> AMP + Diphosphate + Stearyl CoA n C180CoA | cytosol | 6.2.1.3 | WP_079236941.1 or WP_079238498.1 | -
3 hydroxyacyl CoA dehydratase  3 hydroxybutanoyl CoA | (S)-3-Hydroxybutanoyl-CoA <=> (R)-3-Hydroxybutyryl-CoA | cytosol | - | WP_079235882.1 | -
R hydroxy acyl CoA thioesterase  C40 | (R)-3-Hydroxybutyryl-CoA + H2O => (R)-3-Hydroxybutanoate + CoA + H+ | cytosol | - | WP_079238541.1 | -

Subsystem: Fatty Acid Degradation